Fatty acid biosynthesis in Intestinimonas butyriciproducens
Subsystem of 1297617.0 (lanl/friendlyNets), a genome-scale metabolic model of Intestinimonas butyriciproducens. It holds 24 reactions and 9 genes.
The model file names no subsystems; reactions are grouped by the subsystem or pathway that their identifiers have in BiGG, VMH, KEGG or MetaCyc, so a group may be only a fragment of its pathway.

reaction | equation | compartment | EC | gene rule | PMID
rxn05334_c0: (3R)-3-Hydroxybutanoyl-[acyl-carrier-protein] hydro-lyase | (R)-3-Hydroxyoctanoyl-[acyl-carrier protein] <=> (2E)-Octenoyl-[acp] + H2O | cytosol | 2.3.1.85, 2.3.1.86, 4.2.1.58 | fabZ | -
rxn05329_c0: (3R)-3-Hydroxybutanoyl-[acyl-carrier-protein] hydro-lyase | (R)-3-Hydroxybutanoyl-[acyl-carrier protein] <=> But-2-enoyl-[acyl-carrier protein] + H2O | cytosol | 4.2.1.58 | fabZ | -
rxn05335_c0: (3R)-3-Hydroxypalmitoyl-[acyl-carrier-protein] hydro-lyase | HMA <=> (2E)-Tetradecenoyl-[acp] + H2O | cytosol | 2.3.1.85, 2.3.1.86, 4.2.1.59 | fabZ | -
rxn05336_c0: (3R)-3-Hydroxypalmitoyl-[acyl-carrier-protein]:NADP+ oxidoreductase | R-3-hydroxypalmitoyl-acyl-carrierprotein- + NADP <=> 3-oxohexadecanoyl-acp + NADPH | cytosol | 1.1.1.100, 2.3.1.85, 2.3.1.86 | fabG | -
rxn05340_c0: (3R)-3-Hydroxydodecanoyl-[acyl-carrier-protein]:NADP+ oxidoreductase | D-3-Hydroxydodecanoyl-[acp] + NADP <=> NADPH + 3-oxododecanoyl-acp | cytosol | 1.1.1.100, 2.3.1.85, 2.3.1.86 | fabG | -
rxn05338_c0: (3R)-3-Hydroxydecanoyl-[acyl-carrier-protein]:NADP+ oxidoreductase | (R)-3-Hydroxydecanoyl-[acyl-carrier protein] + NADP <=> 3-oxodecanoyl-acp + NADPH + H+ | cytosol | 1.1.1.100, 2.3.1.85, 2.3.1.86 | fabG | -
rxn05337_c0: (3R)-3-Hydroxyhexanoyl-[acyl-carrier-protein]:NADP+ oxidoreductase | D-3-Hydroxyhexanoyl-[acp] + NADP <=> NADPH + 3-Oxohexanoyl-[acp] | cytosol | 1.1.1.100, 2.3.1.85, 2.3.1.86 | fabG | -
rxn05330_c0: (3R)-3-Hydroxybutanoyl-[acyl-carrier-protein] hydro-lyase | D-3-Hydroxyhexanoyl-[acp] <=> (2E)-Hexenoyl-[acp] + H2O | cytosol | 2.3.1.85, 2.3.1.86, 4.2.1.58 | fabZ | -
rxn05339_c0: (3R)-3-Hydroxybutanoyl-[acyl-carrier protein]:NADP+ oxidoreductase | NADP + (R)-3-Hydroxybutanoyl-[acyl-carrier protein] <=> NADPH + Acetoacetyl-ACP | cytosol | 1.1.1.100, 2.3.1.85, 2.3.1.86 | fabG | -
rxn00947_c0: Palmitate:CoA ligase (AMP-forming) | ATP + CoA + Palmitate => Palmitoyl-CoA + PPi + AMP + H+ | cytosol | 6.2.1.3 | SRB521_RS11325 | -
rxn05342_c0: (3R)-3-Hydroxytetradecanoyl-[acyl-carrier-protein]:NADP+ oxidoreductase | NADP + HMA <=> NADPH + 3-oxotetradecanoyl-acp | cytosol | 1.1.1.100, 2.3.1.85, 2.3.1.86 | fabG | -
rxn05331_c0: (3R)-3-Hydroxybutanoyl-[acyl-carrier-protein] hydro-lyase | D-3-Hydroxydodecanoyl-[acp] <=> (2E)-Dodecenoyl-[acp] + H2O | cytosol | 2.3.1.85, 2.3.1.86, 4.2.1.58 | fabZ | -
rxn00533_c0: Acetyl-CoA:carbon-dioxide ligase (ADP-forming) | ATP + Acetyl-CoA + H2CO3 => ADP + Phosphate + H+ + Malonyl-CoA | cytosol | 6.4.1.2 | mmdA or mmdA | -
rxn05465_c0: Malonyl-CoA:[acyl-carrier-protein] S-malonyltransferase | H+ + Malonyl-CoA + ACP <=> CoA + Malonyl-acyl-carrierprotein- | cytosol | 2.3.1.39, 2.3.1.85, 2.3.1.86 | fabD or acpP or WP_075704296.1 | -
rxn05346_c0: butyryl-[acyl-carrier protein]:malonyl-[acyl-carrier-protein] C-acyltransferase (decarboxylating) | Butyryl-ACP + Malonyl-acyl-carrierprotein- => 3-Oxohexanoyl-[acp] + CO2 + ACP | cytosol | 2.3.1.179, 2.3.1.180, 2.3.1.41 | fabF | -
rxn05349_c0: acetyl-CoA:[acyl-carrier-protein] S-acetyltransferase | Acetyl-CoA + ACP <=> CoA + Acetyl-ACP | cytosol | 2.3.1.179, 2.3.1.180, 2.3.1.38 | acpP or WP_075704296.1 | -
rxn05347_c0: Acyl-[acyl-carrier-protein]:malonyl-[acyl-carrier-protein] C-acyltransferase (decarboxylating) | Acetyl-ACP + Malonyl-acyl-carrierprotein- => CO2 + Acetoacetyl-ACP + ACP | cytosol | 2.3.1.179, 2.3.1.180, 2.3.1.41 | fabF | -
rxn05350_c0: hexanoyl-[acyl-carrier protein]:malonyl-[acyl-carrier-protein] C-acyltransferase (decarboxylating) | Hexanoyl-ACP + H+ + Malonyl-acyl-carrierprotein- => 3-oxooctanoyl-acp + CO2 + ACP | cytosol | 2.3.1.179, 2.3.1.180, 2.3.1.41 | fabF | -
rxn05341_c0: (3R)-3-Hydroxyoctanoyl-[acyl-carrier-protein]:NADP+ oxidoreductase | NADP + (R)-3-Hydroxyoctanoyl-[acyl-carrier protein] <=> NADPH + H+ + 3-oxooctanoyl-acp | cytosol | 1.1.1.100, 2.3.1.85, 2.3.1.86 | fabG | -
rxn08766_c0: FabH | Acetyl-CoA + Malonyl-acyl-carrierprotein- => Acetoacetyl-ACP + CoA + CO2 | cytosol | 2.3.1.180 | SRB521_RS04605 | -
rxn05348_c0: Decanoyl-[acyl-carrier protein]:malonyl-[acyl-carrier-protein] C-acyltransferase (decarboxylating) | Decanoyl-ACP + Malonyl-acyl-carrierprotein- => 3-oxododecanoyl-acp + CO2 + ACP | cytosol | 2.3.1.179, 2.3.1.180, 2.3.1.41 | fabF | -
rxn05345_c0: dodecanoyl-[acyl-carrier-protein]:malonyl-[acyl-carrier-protein] C-acyltransferase (decarboxylating) | Dodecanoyl-ACP + Malonyl-acyl-carrierprotein- => 3-oxotetradecanoyl-acp + CO2 + ACP | cytosol | 2.3.1.179, 2.3.1.180, 2.3.1.41 | fabF | -
rxn05344_c0: Tetradecanoyl-[acyl-carrier protein]:malonyl-[acyl-carrier-protein] C-acyltransferase (decarboxylating) | Myristoyl-ACP + Malonyl-acyl-carrierprotein- => CO2 + 3-oxohexadecanoyl-acp + ACP | cytosol | 2.3.1.179, 2.3.1.180, 2.3.1.41 | fabF | -
rxn05343_c0: Octanoyl-[acyl-carrier protein]:malonyl-[acyl-carrier-protein] C-acyltransferase (decarboxylating) | Octanoyl-ACP + Malonyl-acyl-carrierprotein- => CO2 + 3-oxodecanoyl-acp + ACP | cytosol | 2.3.1.179, 2.3.1.180, 2.3.1.41 | fabF | -

Genes: fabZ, fabF, SRB521_RS04605, fabG, fabD, acpP, WP_075704296.1, SRB521_RS11325, mmdA